One subsystem of 2026098.4 (emmamglass/Gardnerella_Pangenome), a genome-scale metabolic model of Bifidobacteriaceae bacterium NR026: 20 reactions and 24 genes.
The model file names no subsystems; reactions are grouped by the subsystem or pathway that their identifiers have in BiGG, VMH, KEGG or MetaCyc, so a group may be only a fragment of its pathway.
Gene identifiers with a prefix, such as gvg:HMPREF0421_20511, appear to be sequence matches in KEGG and can belong to other species.

1. Glycine:tRNA(Gly) ligase (AMP-forming), EC 6.1.1.14
   Glycine + tRNA(Gly) + ATP ⇌ Glycyl-tRNA(Gly) + PPi + AMP + H+  (cytosol)
   Genes: gvg:HMPREF0421_20511

2. L-Proline:tRNA(Pro) ligase (AMP-forming), EC 6.1.1.15
   tRNA(Pro) + L-Proline + ATP ⇌ L-Prolyl-tRNA(Pro) + PPi + AMP + 2 H+  (cytosol)
   Genes: gvh:HMPREF9231_0633

3. L-Tryptophan -tRNA(Trp) ligase (AMP-forming), EC 6.1.1.2
   L-Tryptophan + tRNA(Trp) + ATP ⇌ L-Tryptophanyl-tRNA(Trp) + PPi + AMP + H+  (cytosol)
   Genes: gvg:HMPREF0421_20153 or gvh:HMPREF9231_0027

4. Isoleucyl-tRNA synthetase, EC 6.1.1.5
   L-Isoleucine + tRNA(Ile) + ATP ⇌ L-Isoleucyl-tRNA(Ile) + PPi + AMP + H+  (cytosol)
   Genes: gva:HMPREF0424_0433

5. L-Phenylalanine:tRNA(Ala) ligase (AMP-forming), EC 6.1.1.20
   L-Phenylalanine + tRNA(Phe) + ATP ⇌ L-Phenylalanyl-tRNA(Phe) + PPi + AMP + H+  (cytosol)
   Genes: gvg:HMPREF0421_20584 or gvh:HMPREF9231_0965

6. L-Leucine:tRNA(Leu) ligase (AMP-forming), EC 6.1.1.4
   L-Leucine + tRNA(Leu) + ATP ⇌ L-Leucyl-tRNA + PPi + AMP + H+  (cytosol)
   Genes: gvg:HMPREF0421_20733

7. L-Threonine:tRNA(Thr) ligase (AMP-forming), EC 6.1.1.3
   L-Threonine + tRNA(Thr) + ATP ⇌ L-Threonyl-tRNA(Thr) + PPi + AMP + 2 H+  (cytosol)
   Genes: gvg:HMPREF0421_20690

8. Arginyl-tRNA synthetase, EC 6.1.1.19
   L-Arginine + tRNA(Arg) + ATP ⇌ L-Arginyl-tRNA + PPi + AMP + H+  (cytosol)
   Genes: gvh:HMPREF9231_0203

9. L-Tyrosine:tRNA(Tyr) ligase (AMP-forming), EC 6.1.1.1
   L-Tyrosine + tRNA(Tyr) + ATP ⇌ L-Tyrosyl-tRNA(Tyr) + PPi + AMP + H+  (cytosol)
   Genes: gvh:HMPREF9231_0961

10. L-Lysine:tRNALys ligase (AMP-forming), EC 6.1.1.6
   tRNA(Lys) + ATP + L-Lysine ⇌ L-Lysyl-tRNA + PPi + AMP  (cytosol)
   Genes: gvg:HMPREF0421_20537 or gry:D7I44_09565

11. Alanine---Trna Ligase, EC 6.1.1.7
   tRNA(Ala) + ATP + L-Alanine ⇌ L-Alanyl-tRNA + PPi + AMP + H+  (cytosol)
   Genes: gvh:HMPREF9231_0443

12. Aspartyl-tRNA synthetase, EC 6.1.1.12, 6.1.1.23
   tRNA(Asp) + ATP + L-Aspartate ⇌ L-Aspartyl-tRNA(Asp) + PPi + AMP + H+  (cytosol)
   Genes: gvg:HMPREF0421_20832 or puv:PUV_24770

13. L-Serine:tRNA(Ser) ligase (AMP-forming), EC 6.1.1.11
   tRNA(Ser) + ATP + L-Serine ⇌ L-Seryl-tRNA(Ser) + PPi + AMP + 2 H+  (cytosol)
   Genes: gvg:HMPREF0421_20415

14. L-Valine:tRNAVal ligase (AMP-forming), EC 6.1.1.9
   tRNA(Val) + ATP + L-Valine ⇌ L-Valyl-tRNA(Val) + PPi + AMP + H+  (cytosol)
   Genes: gvh:HMPREF9231_0202

15. L-Aspartate:tRNAAsp ligase (AMP-forming), EC 6.1.1.23
   tRNA(Asn) + ATP + L-Aspartate ⇌ Asp-tRNA(Asn) + PPi + AMP  (cytosol)
   Genes: puv:PUV_24770

16. Asp-tRNA(Asn):L-glutamine amido-ligase (ADP-forming), EC 6.3.5.6
   Asn-tRNA(Asn) + ADP + Phosphate + L-Glutamate + 2 H+ ⇌ Asp-tRNA(Asn) + H2O + ATP + L-Glutamine  (cytosol)
   Genes: gvg:HMPREF0421_20063 or gvg:HMPREF0421_20064 or gvg:HMPREF0421_20065

17. Glu-Trna(Gln):L-Glutamine Amido-Ligase(Adp-Forming), EC 6.3.5.7
   Glu-tRNA(Gln) + H2O + ATP + L-Glutamine ⇌ Gln-tRNA(Gln) + ADP + Phosphate + L-Glutamate + H+  (cytosol)
   Genes: gvg:HMPREF0421_20063 or gvg:HMPREF0421_20064 or gvg:HMPREF0421_20065

18. L-Cysteine:tRNA(Cys) ligase (AMP-forming), EC 6.1.1.16
   tRNA(Cys) + ATP + L-Cysteine ⇌ L-Cysteinyl-tRNA(Cys) + PPi + AMP + H+  (cytosol)
   Genes: gva:HMPREF0424_0329

19. Histidyl-tRNA synthetase, EC 6.1.1.21
   L-Histidine + tRNA(His) + ATP ⇌ L-Histidyl-tRNA(His) + PPi + AMP + H+  (cytosol)
   Genes: gvg:HMPREF0421_20833

20. L-Methionine:tRNAMet ligase (AMP-forming), EC 6.1.1.10
   tRNA(Met) + ATP + L-Methionine ⇌ PPi + AMP + H+ + L-Methionyl-tRNA  (cytosol)
   Genes: gvg:HMPREF0421_20283

Subsystem: Aminoacyl-tRNA biosynthesis